Lactobacillus reuteri strain KLR2002 (Tjmoutinho/Lactobacillus): Phenylpropanoid biosynthesis
Organism: Limosilactobacillus reuteri
4 reactions and 1 gene.
The model file names no subsystems; reactions are grouped by the subsystem or pathway that their identifiers have in BiGG, VMH, KEGG or MetaCyc, so a group may be only a fragment of its pathway.

1. sinapoyl aldehyde:NAD oxidoreductase (rxn05142_c), EC 1.2.1.68
   H2O + NAD + Sinapaldehyde <=> NADH + 2 H+ + Sinapate  (cytosol)
   Genes: 1598_._296_._peg_._706

2. sinapoyl aldehyde:NADP oxidoreductase (rxn05143_c), EC 1.2.1.68
   H2O + NADP + Sinapaldehyde <=> NADPH + 2 H+ + Sinapate  (cytosol)
   Genes: 1598_._296_._peg_._706

3. Coniferyl aldehyde:NAD oxidoreductase (rxn03970_c), EC 1.2.1.68
   H2O + NAD + Ferulaldehyde <=> NADH + 2 H+ + Ferulate  (cytosol)
   Genes: 1598_._296_._peg_._706

4. Coniferyl aldehyde:NADP oxidoreductase (rxn03971_c), EC 1.2.1.68
   H2O + NADP + Ferulaldehyde <=> NADPH + 2 H+ + Ferulate  (cytosol)
   Genes: 1598_._296_._peg_._706